One subsystem of 556325.0 (lanl/friendlyNets), a genome-scale metabolic model of Neomicrococcus aestuarii: 17 reactions and 15 genes.
The model file names no subsystems; reactions are grouped by the subsystem or pathway that their identifiers have in BiGG, VMH, KEGG or MetaCyc, so a group may be only a fragment of its pathway.

reaction | equation | compartment | EC | gene rule | PMID
acetyl-CoA:L-serine O-acetyltransferase | Acetyl-CoA + L-Serine => CoA + O-Acetyl-L-serine | cytosol | 2.3.1.30 | WP_071893455.1 or WP_071895305.1 | -
O3-acetyl-L-serine:hydrogen-sulfide 2-amino-2-carboxyethyltransferase | H2S + O-Acetyl-L-serine => Acetate + L-Cysteine | cytosol | 2.5.1.47, 2.5.1.65 | WP_071893456.1 | -
O-Acetyl-L-homoserine succinate-lyase (adding cysteine) | L-Cysteine + O-Acetyl-L-homoserine <=> Acetate + H+ + Cystathionine | cytosol | 2.5.1.48 | WP_071894149.1 | -
RXN-721 | L-Cysteine + O-Acetyl-L-homoserine <=> Acetate + H+ + (2R)-2-azaniumyl-4-{[(2R)-2-azaniumyl-2-carboxylatoethyl]sulfanyl}butanoate | cytosol | - | WP_071894149.1 | -
O-Succinyl-L-homoserine succinate-lyase (adding cysteine) | L-Cysteine + O-Succinyl-L-homoserine <=> Succinate + H+ + (2R)-2-azaniumyl-4-{[(2R)-2-azaniumyl-2-carboxylatoethyl]sulfanyl}butanoate | cytosol | 2.5.1.48, 4.2.99.9 | WP_071894149.1 or WP_232317966.1 or WP_071893888.1 | -
L-Cysteine hydrogen-sulfide-lyase (deaminating; pyruvate-forming) | H2O + L-Cysteine => NH3 + Pyruvate + H+ + H2S | cytosol | 4.1.99.1, 4.4.1.1, 4.4.1.28 | WP_198154265.1 | -
O4-succinyl-L-homoserine:hydrogen sulfide S-(3-amino-3-carboxypropyl)transferase | O-Succinyl-L-homoserine + H2S => Succinate + Homocysteine | cytosol | 2.5.1.-, 2.5.1.48 | WP_071894149.1 or WP_232317966.1 or WP_071893888.1 | -
S-Adenosyl-L-homocysteine hydrolase | H2O + S-Adenosyl-homocysteine <=> Homocysteine + Adenosine | cytosol | 3.3.1.1 | WP_071893976.1 | -
O-acetyl-L-homoserine:hydrogen sulfide S-(3-amino-3-carboxypropyl)transferase | H2S + O-Acetyl-L-homoserine => Acetate + Homocysteine | cytosol | 2.5.1.49, 4.2.99.10 | WP_232317966.1 or WP_071893888.1 | -
L-Cysteine:2-oxoglutarate aminotransferase | 2-Oxoglutarate + L-Cysteine <=> Mercaptopyruvate + L-Glutamate | cytosol | 2.6.1.1, 2.6.1.3 | WP_071895104.1 or WP_198154269.1 | -
3-Mercaptopyruvate:cyanide sulfurtransferase | Sulfite + Mercaptopyruvate => Pyruvate + H2S2O3 | cytosol | 2.8.1.2 | - | -
O-acetyl-L-homoserine acetate-lyase (L-homocysteine forming) | O-Acetyl-L-homoserine + H2S2O3 + trdrd => Acetate + H+ + Sulfite + Homocysteine + trdox | cytosol | - | WP_232317966.1 or WP_071893888.1 | -
L-methionine:oxidized-thioredoxin S-oxidoreductase | H2O + L-Methionine + trdox <=> L-Methionine S-oxide + trdrd | cytosol | 1.8.4.13, 1.8.4.14 | WP_071893457.1 | -
ATP:L-methionine S-adenosyltransferase | H2O + ATP + L-Methionine => S-Adenosyl-L-methionine + Phosphate + PPi + H+ | cytosol | 2.5.1.6 | WP_071893545.1 | -
O-Succinyl-L-homoserine succinate-lyase (deaminating; 2-oxobutanoate-forming) | H2O + O-Succinyl-L-homoserine => NH3 + Succinate + H+ + 2-Oxobutyrate | cytosol | 2.5.1.48, 4.3.1.- | WP_071894149.1 | -
Acetyl-CoA:L-homoserine O-acetyltransferase | Acetyl-CoA + L-Homoserine => CoA + O-Acetyl-L-homoserine | cytosol | 2.3.1.31 | WP_084637052.1 | -
S-Adenosylmethioninamine:putrescine 3-aminopropyltransferase | S-Adenosylmethioninamine + Putrescine => 5-Methylthioadenosine + H+ + Spermidine | cytosol | 2.5.1.16 | WP_232317972.1 or WP_071893401.1 | -

Genes: WP_071893455.1, WP_071895305.1, WP_071893456.1, WP_071894149.1, WP_232317966.1, WP_071893888.1, WP_198154265.1, WP_071893545.1, WP_071895104.1, WP_198154269.1, WP_071893457.1, WP_084637052.1, WP_232317972.1, WP_071893401.1, WP_071893976.1

Subsystem: Cysteine and methionine metabolism